filtered-Reactions.tbl (DriesClose/Validation-PaRMMoSaHN): nitrate reduction X (dissimilatory, periplasmic)
Organism: an organism or community that the file does not name
7 reactions and 1 gene.

1. glycerol-3-phosphate dehydrogenase (menaquinone 7), EC 1.1.5.3
   Glycerol-3-phosphate + Menaquinone 7 -> Glycerone-phosphate + mql7  (cytosol)
   Genes: EABAIN_06695

2. sn-glycerol 3-phosphate:ubiquinone-8 oxidoreductase, EC 1.1.5.3
   Glycerol-3-phosphate + Ubiquinone-8 -> Glycerone-phosphate + Ubiquinol-8  (cytosol)
   Genes: EABAIN_06695

3. glycerol-3-phosphate dehydrogenase (menaquinone-8), EC 1.1.5.3
   Glycerol-3-phosphate + Menaquinone 8 -> Glycerone-phosphate + Menaquinol 8  (cytosol)
   Genes: EABAIN_06695

4. anaerobic glycerol-3-phosphate dehydrogenase, EC 1.1.5.3
   Glycerol-3-phosphate + 2-Demethylmenaquinone 8 -> Glycerone-phosphate + 2-Demethylmenaquinol 8  (cytosol)
   Genes: EABAIN_06695

5. glycerol-3-phosphate dehydrogenase (methylmenaquinone 7), EC 1.1.5.3
   Glycerol-3-phosphate + methylmenaquinone 7 -> Glycerone-phosphate + methymenaquinol 7  (cytosol)
   Genes: EABAIN_06695

6. sn-glycerol 3-phosphate:ubiquinone oxidoreductase, EC 1.1.5.3
   Glycerol-3-phosphate + Q -> Glycerone-phosphate + QH2  (cytosol)
   Genes: EABAIN_06695

7. sn-glycerol 3-phosphate:quinone oxidoreductase, EC 1.1.5.3
   Glycerol-3-phosphate + Chinone -> Glycerone-phosphate + Quinol  (cytosol)
   Genes: EABAIN_06695